One subsystem of SRR9205618.asm1 (Gibbons-Lab/2021_microbiome_course_data), a genome-scale metabolic model of an organism or community that the file does not name: 46 reactions and 28 genes.
The model file names no subsystems; reactions are grouped by the subsystem or pathway that their identifiers have in BiGG, VMH, KEGG or MetaCyc, so a group may be only a fragment of its pathway.

- (R)-3-Hydroxyoctanoyl-[acyl-carrier protein] → H2O + Trans-Oct-2-enoyl-[acyl-carrier protein] in the cytosol. 3-hydroxyacyl-[acyl-carrier-protein] dehydratase (n-C8:0) (EC 2.3.1.-, 2.3.1.85, 2.3.1.86, 4.2.1.58, 4.2.1.59, 4.2.1.61), encoded by k141_44_10.
- H+ + NADH + Trans-Oct-2-enoyl-[acyl-carrier protein] → NAD+ + Octanoyl-ACP (n-C8:0ACP) in the cytosol. Enoyl-[acyl-carrier-protein] reductase (NADH) (n-C8:0) (EC 2.3.1.-), encoded by k141_26_20.
- H2O + Octanoyl-ACP (n-C8:0ACP) → Acyl carrier protein + H+ + Octanoate (n-C8:0) in the cytosol. Fatty-acyl-ACP hydrolase (EC 3.1.2.21), no gene assigned.
- Acyl carrier protein + ATP + Tetradecenoate (n-C14:1) → AMP + Diphosphate + Cis-tetradec-7-enoyl-[acyl-carrier protein] (n-C14:1) in the cytosol. Acyl-[acyl-carrier-protein] synthetase  (n-C14:1) (EC 6.2.1.20), encoded by k141_55_32 or k141_6_21.
- Acyl carrier protein + ATP + Hexadecenoate (n-C16:1) → AMP + Cis-hexadec-9-enoyl-[acyl-carrier protein] (n-C16:1) + Diphosphate in the cytosol. Acyl-[acyl-carrier-protein] synthetase  (n-C16:1), encoded by k141_55_32 or k141_6_21.
- Acyl carrier protein + ATP + Dodecanoate (n-C12:0) → AMP + Dodecanoyl-ACP (n-C12:0ACP) + Diphosphate in the cytosol. Acyl-[acyl-carrier-protein] synthetase  (n-C12:0) (EC 6.2.1.), encoded by k141_55_32 or k141_6_21.
- Acyl carrier protein + ATP + Octanoate (n-C8:0) → AMP + Octanoyl-ACP (n-C8:0ACP) + Diphosphate in the cytosol. Acyl-[acyl-carrier-protein] synthetase  (n-C8:0) (EC 6.2.1.), encoded by k141_55_32 or k141_6_21.
- 2 D-Alanine + ATP ⇌ ADP + D-Alanyl-D-alanine + H+ + Phosphate in the cytosol. D-alanine-D-alanine ligase (reversible) (EC 6.3.2.4), encoded by k141_58_154 or k141_64_163.
- D-Alanyl-D-alanine + ATP + UDP-N-acetylmuramoyl-L-alanyl-D-gamma-glutamyl-meso-2,6-diaminopimelate → ADP + H+ + Phosphate + UDP-N-acetylmuramoyl-L-alanyl-D-glutamyl-meso-2,6-diaminopimeloyl-D-alanyl-D-alanine in the cytosol. UDP-N-acetylmuramoyl-L-alanyl-D-glutamyl-meso-2,6-diaminopimeloyl-D-alanyl-D-alanine synthetase (EC 6.3.2.10), encoded by k141_12_16.
- Undecaprenyl phosphate + UDP-N-acetylmuramoyl-L-alanyl-D-glutamyl-meso-2,6-diaminopimeloyl-D-alanyl-D-alanine → Undecaprenyl-diphospho-N-acetylmuramoyl-L-alanyl-D-glutamyl-meso-2,6-diaminopimeloyl-D-alanyl-D-alanine + UMP in the cytosol. Phospho-N-acetylmuramoyl-pentapeptide-transferase (meso-2,6-diaminopimelate) (EC 2.7.8.13), encoded by k141_31_79.
- UDP-N-acetyl-D-glucosamine + Undecaprenyl-diphospho-N-acetylmuramoyl-L-alanyl-D-glutamyl-meso-2,6-diaminopimeloyl-D-alanyl-D-alanine → H+ + Undecaprenyl-diphospho-N-acetylmuramoyl-(N-acetylglucosamine)-L-ala-D-glu-meso-2,6-diaminopimeloyl-D-ala-D-ala + UDP in the cytosol. UDP-N-acetylglucosamine-N-acetylmuramyl-(pentapeptide)pyrophosphoryl-undecaprenol N-acetylglucosamine transferase (EC 2.4.1.227), encoded by k141_58_214.
- ATP [cytosol] + CoA [cytosol] + Decanoate (n-C10:0) [periplasm] + H+ [periplasm] → AMP [cytosol] + Decanoyl-CoA (n-C10:0CoA) [cytosol] + H+ [cytosol] + Diphosphate [cytosol]. Fatty-acid-CoA ligase (decanoate transport via vectoral Co-A coupling), encoded by k141_0_53 or k141_32_28 or k141_55_32 or k141_64_73.
- Decanoyl-CoA (n-C10:0CoA) + H2O → CoA + Decanoate (n-C10:0) + H+ in the cytosol. Fatty-acid-CoA thioesterase (decanoate) (EC 3.1.2.2), no gene assigned.
- ATP [cytosol] + CoA [cytosol] + Dodecanoate (n-C12:0) [periplasm] + H+ [periplasm] → AMP [cytosol] + Dodecanoyl-CoA (n-C12:0CoA) [cytosol] + H+ [cytosol] + Diphosphate [cytosol]. Fatty-acid-CoA ligase (dodecanoate transport via vectoral Co-A coupling), encoded by k141_0_53 or k141_32_28 or k141_55_32 or k141_64_73.
- Dodecanoyl-CoA (n-C12:0CoA) + H2O → CoA + Dodecanoate (n-C12:0) + H+ in the cytosol. Fatty-acid-CoA thioesterase (dodecanoate) (EC 3.1.2.2), no gene assigned.
- ATP [cytosol] + CoA [cytosol] + H+ [periplasm] + Tetradecanoate (n-C14:0) [periplasm] → AMP [cytosol] + H+ [cytosol] + Diphosphate [cytosol] + Tetradecanoyl-CoA (n-C14:0CoA) [cytosol]. Fatty-acid-CoA ligase (tetradecanoate transport via vectoral Co-A coupling), encoded by k141_0_53 or k141_32_28 or k141_55_32 or k141_64_73.
- H2O + Tetradecanoyl-CoA (n-C14:0CoA) → CoA + H+ + Tetradecanoate (n-C14:0) in the cytosol. Fatty-acid-CoA thioesterase (tetradecanoate) (EC 3.1.2.2), no gene assigned.
- ATP [cytosol] + CoA [cytosol] + H+ [periplasm] + Tetradecenoate (n-C14:1) [periplasm] → AMP [cytosol] + H+ [cytosol] + Diphosphate [cytosol] + Tetradecenoyl-CoA (n-C14:1CoA) [cytosol]. Fatty-acid-CoA ligase (tetradecenoate transport via vectoral Co-A coupling), encoded by k141_0_53 or k141_32_28 or k141_55_32 or k141_64_73.
- H2O + Tetradecenoyl-CoA (n-C14:1CoA) → CoA + H+ + Tetradecenoate (n-C14:1) in the cytosol. Fatty-acid-CoA thioesterase (tetradecenoate), no gene assigned.
- ATP [cytosol] + CoA [cytosol] + H+ [periplasm] + Hexadecanoate (n-C16:0) [periplasm] → AMP [cytosol] + H+ [cytosol] + Palmitoyl-CoA (n-C16:0CoA) [cytosol] + Diphosphate [cytosol]. Fatty-acid-CoA ligase (hexadecanoate transport via vectoral Co-A coupling), encoded by k141_0_53 or k141_32_28 or k141_55_32 or k141_64_73.
- H2O + Palmitoyl-CoA (n-C16:0CoA) → CoA + H+ + Hexadecanoate (n-C16:0) in the cytosol. Fatty-acid-CoA thioesterase (hexadecanoate) (EC 3.1.2.2, 3.1.2.22), no gene assigned.
- ATP [cytosol] + CoA [cytosol] + H+ [periplasm] + Hexadecenoate (n-C16:1) [periplasm] → AMP [cytosol] + H+ [cytosol] + Hexadecenoyl-CoA (n-C16:1CoA) [cytosol] + Diphosphate [cytosol]. Fatty-acid-CoA ligase (hexadecenoate transport via vectoral Co-A coupling), encoded by k141_0_53 or k141_32_28 or k141_55_32 or k141_64_73.
- H2O + Hexadecenoyl-CoA (n-C16:1CoA) → CoA + H+ + Hexadecenoate (n-C16:1) in the cytosol. Fatty-acid-CoA thioesterase (hexadecenoate), no gene assigned.
- ATP [cytosol] + CoA [cytosol] + H+ [periplasm] + Octadecanoate (n-C18:0) [periplasm] → AMP [cytosol] + H+ [cytosol] + Diphosphate [cytosol] + Stearoyl-CoA (n-C18:0CoA) [cytosol]. Fatty-acid-CoA ligase (octadecanoate transport via vectoral Co-A coupling), encoded by k141_0_53 or k141_32_28 or k141_55_32 or k141_64_73.
- H2O + Stearoyl-CoA (n-C18:0CoA) → CoA + H+ + Octadecanoate (n-C18:0) in the cytosol. Fatty-acid-CoA thioesterase (octadecanoate) (EC 3.1.2.2), no gene assigned.
- ATP [cytosol] + CoA [cytosol] + H+ [periplasm] + Octadecenoate (n-C18:1) [periplasm] → AMP [cytosol] + H+ [cytosol] + Octadecenoyl-CoA (n-C18:1CoA) [cytosol] + Diphosphate [cytosol]. Fatty-acid-CoA ligase (octadecenoate transport via vectoral Co-A coupling), encoded by k141_0_53 or k141_32_28 or k141_55_32 or k141_64_73.
- H2O + Octadecenoyl-CoA (n-C18:1CoA) → CoA + H+ + Octadecenoate (n-C18:1) in the cytosol. Fatty-acid-CoA thioesterase (octadecenoate), no gene assigned.
- ATP [cytosol] + CoA [cytosol] + H+ [periplasm] + Hexanoate (n-C6:0) [periplasm] → AMP [cytosol] + H+ [cytosol] + Hexanoyl-CoA (n-C6:0CoA) [cytosol] + Diphosphate [cytosol]. Fatty-acid-CoA ligase (hexanoate transport via vectoral Co-A coupling), encoded by k141_0_53 or k141_32_28 or k141_55_32 or k141_64_73.
- H2O + Hexanoyl-CoA (n-C6:0CoA) → CoA + H+ + Hexanoate (n-C6:0) in the cytosol. Fatty-acid-CoA thioesterase (hexanoate), no gene assigned.
- ATP [cytosol] + CoA [cytosol] + H+ [periplasm] + Octanoate (n-C8:0) [periplasm] → AMP [cytosol] + H+ [cytosol] + Octanoyl-CoA (n-C8:0CoA) [cytosol] + Diphosphate [cytosol]. Fatty-acid-CoA ligase (octanoate transport via vectoral Co-A coupling), encoded by k141_0_53 or k141_32_28 or k141_55_32 or k141_64_73.
- H2O + Octanoyl-CoA (n-C8:0CoA) → CoA + H+ + Octanoate (n-C8:0) in the cytosol. Fatty-acid-CoA thioesterase (octanoate), no gene assigned.
- Acetyl-CoA + D-Glucosamine 1-phosphate → N-Acetyl-D-glucosamine 1-phosphate + CoA + H+ in the cytosol. Glucosamine-1-phosphate N-acetyltransferase (EC 2.3.1.157, 2.3.1.4), encoded by k141_36_7.
- N-Acetyl-D-glucosamine 1-phosphate + H+ + UTP → Diphosphate + UDP-N-acetyl-D-glucosamine in the cytosol. UDP-N-acetylglucosamine diphosphorylase (EC 2.7.7.23), encoded by k141_36_7.
- Phosphoenolpyruvate + UDP-N-acetyl-D-glucosamine → Phosphate + UDP-N-acetyl-3-O-(1-carboxyvinyl)-D-glucosamine in the cytosol. UDP-N-acetylglucosamine 1-carboxyvinyltransferase (EC 2.5.1.7), encoded by k141_40_99.
- H+ + NADPH + UDP-N-acetyl-3-O-(1-carboxyvinyl)-D-glucosamine → NADP+ + UDP-N-acetylmuramate in the cytosol. UDP-N-acetylenolpyruvoylglucosamine reductase (EC 1.3.1.98), encoded by k141_42_128.
- L-Alanine + ATP + UDP-N-acetylmuramate → ADP + H+ + Phosphate + UDP-N-acetylmuramoyl-L-alanine in the cytosol. UDP-N-acetylmuramoyl-L-alanine synthetase (EC 6.3.2.8), encoded by k141_58_213.
- ATP + D-Glutamate + UDP-N-acetylmuramoyl-L-alanine → ADP + H+ + Phosphate + UDP-N-acetylmuramoyl-L-alanyl-D-glutamate in the cytosol. UDP-N-acetylmuramoyl-L-alanyl-D-glutamate synthetase (EC 6.3.2.9), encoded by k141_31_78.
- Meso-2,6-Diaminoheptanedioate + ATP + UDP-N-acetylmuramoyl-L-alanyl-D-glutamate → ADP + H+ + Phosphate + UDP-N-acetylmuramoyl-L-alanyl-D-gamma-glutamyl-meso-2,6-diaminopimelate in the cytosol. UDP-N-acetylmuramoyl-L-alanyl-D-glutamyl-meso-2,6-diaminopimelate synthetase (EC 6.3.2.13), encoded by k141_31_80.
- D-Glucose 1-phosphate + H+ + UTP → Diphosphate + UDPglucose in the cytosol. UTP-glucose-1-phosphate uridylyltransferase (irreversible) (EC 2.7.7.64, 2.7.7.9), encoded by k141_50_1.
- D-Fructose 6-phosphate + L-Glutamine → D-Glucosamine 6-phosphate + L-Glutamate in the cytosol. Glutamine-fructose-6-phosphate transaminase (EC 2.6.1.16), encoded by k141_64_18.
- D-Glucosamine 1-phosphate ⇌ D-Glucosamine 6-phosphate in the cytosol. Phosphoglucosamine mutase (EC 5.4.2.10), encoded by k141_64_187 or k141_64_22.
- D-Glutamate ⇌ L-Glutamate in the cytosol. Glutamate racemase (EC 5.1.1.3), encoded by k141_36_173.
- GDP + H+ + D-Mannose 1-phosphate → GDP-D-mannose + Phosphate in the cytosol. Mannose-1-phosphate guanylyltransferase (GDP) (EC 2.7.7.22), encoded by k141_12_14 or k141_50_1.
- H2O + 1D-myo-Inositol 1-phosphate → Myo-Inositol + Phosphate in the cytosol. Myo-inositol 1-phosphatase (EC 3.1.3.25), encoded by k141_11_34 or k141_64_19.
- H2O + Undecaprenyl diphosphate → H+ + Phosphate + Undecaprenyl phosphate in the cytosol. Undecaprenyl-diphosphatase, encoded by k141_58_199 or k141_58_94.
- H2O + Undecaprenyl diphosphate → H+ + Phosphate + Undecaprenyl phosphate in the extracellular space. Undecaprenyl-diphosphatase (periplasm), encoded by k141_58_199.

Subsystem: Cell Envelope Biosynthesis